One subsystem of mbry_add_from_modelseed_222 (xinlia/BuildGEM), a genome-scale metabolic model of Methylocystis bryophila: 5 reactions.
The model file names no subsystems; reactions are grouped by the subsystem or pathway that their identifiers have in BiGG, VMH, KEGG or MetaCyc, so a group may be only a fragment of its pathway.

1. dienelactone hydrolase, EC 3.1.1.45
   3-Chloro-2-methyldienelactone + H2O -> 3-Chloro-2-methylmaleylacetate + H+  (cytosol)

2. dienelactone hydrolase, EC 3.1.1.45
   2-Chloro-5-methyl-cis-dienelactone + H2O -> 2-Chloro-5-methylmaleylacetate + H+  (cytosol)

3. toluene, ferredoxin:oxygen oxidoreductase, EC 1.14.13.-, 1.14.15.-
   Phenylcarbinol + Oxidizedferredoxin + H2O -> Reducedferredoxin + O2 + 2 H+ + Toluol  (cytosol)

4. Toluene,NADPH:oxogen oxidoreductase (3-hydroxylating), EC 1.14.13.-
   Toluol + NADPH + O2 + H+ -> m-Cresol + H2O + NADP  (cytosol)

5. rxn03937
   Toluol -> p-Cresol  (cytosol)

Subsystem: Toluene degradation